# Biosynthesis of cofactors - Mycobacteroides abscessus subsp. massiliense GO 06 (part 2 of 2)
KEGG pathway mmv01240
Organism: Mycobacteroides abscessus subsp. massiliense GO 06 (Prokaryotes > Bacteria > Actinomycetota > Mycobacteroides)
The steps and any description are KEGG's general ones. This genome's genes are matched to them by orthology.

[Riboflavin biosynthesis, plants and bacteria, GTP => riboflavin/FMN/FAD (module M00125, partly present)]
3. 5-Amino-6-(5'-phosphoribosylamino)uracil => 5-Amino-6-(5'-phospho-D-ribitylamino)uracil. 5-Amino-6-(5'-phospho-D-ribitylamino)uracil + NADP+ <=> 5-Amino-6-(5'-phosphoribosylamino)uracil + NADPH + H+ (R03458, EC 1.1.1.193). Catalysed by diaminohydroxyphosphoribosylaminopyrimidine deaminase / 5-amino-6-(5-phosphoribosylamino)uracil reductase: MYCMA_1542.
4. 5-Amino-6-(5'-phospho-D-ribitylamino)uracil => 5-Amino-6-(1-D-ribitylamino)uracil. Reaction R07280. No gene is listed for this step.
5. New starting compound: D-Ribulose 5-phosphate => L-3,4-Dihydroxybutan-2-one 4-phosphate. D-Ribulose 5-phosphate <=> L-3,4-Dihydroxybutan-2-one 4-phosphate + Formate (R07281, EC 4.1.99.12). Catalysed by 3,4-dihydroxy 2-butanone 4-phosphate synthase / GTP cyclohydrolase II: MYCMA_1534.
6. 5-Amino-6-(1-D-ribitylamino)uracil + L-3,4-Dihydroxybutan-2-one 4-phosphate => 6,7-Dimethyl-8-(D-ribityl)lumazine. 5-Amino-6-(1-D-ribitylamino)uracil + L-3,4-Dihydroxybutan-2-one 4-phosphate <=> 6,7-Dimethyl-8-(D-ribityl)lumazine + 2 H2O + Orthophosphate (R04457, EC 2.5.1.78). Catalysed by 6,7-dimethyl-8-ribityllumazine synthase: MYCMA_1533.
7. 6,7-Dimethyl-8-(D-ribityl)lumazine => Riboflavin. 2 6,7-Dimethyl-8-(D-ribityl)lumazine <=> Riboflavin + 5-Amino-6-(1-D-ribitylamino)uracil (R00066, EC 2.5.1.9). Catalysed by riboflavin synthase: MYCMA_1535.
8. Riboflavin => FMN. ATP + Riboflavin <=> ADP + FMN (R00549, EC 2.7.1.26). Catalysed by riboflavin kinase / FMN adenylyltransferase: MYCMA_1707.
9. FMN => FAD. ATP + FMN <=> Diphosphate + FAD (R00161, EC 2.7.7.2). Catalysed by riboflavin kinase / FMN adenylyltransferase: MYCMA_1707.

[Menaquinone biosynthesis, chorismate (+ polyprenyl-PP) => menaquinol (module M00116, partly present)]
1. Chorismate <=> Isochorismate. Reaction R01717. No gene is listed for this step.
2. Isochorismate => 2-Succinyl-5-enolpyruvyl-6-hydroxy-3-cyclohexene-1-carboxylate. Isochorismate + 2-Oxoglutarate <=> 2-Succinyl-5-enolpyruvyl-6-hydroxy-3-cyclohexene-1-carboxylate + CO2 (R08165, EC 2.2.1.9). Catalysed by 2-succinyl-5-enolpyruvyl-6-hydroxy-3-cyclohexene-1-carboxylate synthase: MYCMA_2188.
3. 2-Succinyl-5-enolpyruvyl-6-hydroxy-3-cyclohexene-1-carboxylate => (1R,6R)-6-Hydroxy-2-succinylcyclohexa-2,4-diene-1-carboxylate. Reaction R08166. No gene is listed for this step.
4. (1R,6R)-6-Hydroxy-2-succinylcyclohexa-2,4-diene-1-carboxylate => 2-Succinylbenzoate. 2-Succinylbenzoate + H2O <=> (1R,6R)-6-Hydroxy-2-succinylcyclohexa-2,4-diene-1-carboxylate (R04031, EC 4.2.1.113). Catalysed by o-succinylbenzoate synthase: MYCMA_2190.
5. 2-Succinylbenzoate => 2-Succinylbenzoyl-CoA. ATP + 2-Succinylbenzoate + CoA <=> AMP + Diphosphate + 2-Succinylbenzoyl-CoA (R04030, EC 6.2.1.26). Catalysed by o-succinylbenzoate---CoA ligase: MYCMA_2199.
6. 2-Succinylbenzoyl-CoA => 1,4-Dihydroxy-2-naphthoyl-CoA. 2-Succinylbenzoyl-CoA <=> 1,4-Dihydroxy-2-naphthoyl-CoA + H2O (R07263, EC 4.1.3.36). Catalysed by naphthoate synthase: MYCMA_2195.
7. 1,4-Dihydroxy-2-naphthoyl-CoA => 1,4-Dihydroxy-2-naphthoate. 1,4-Dihydroxy-2-naphthoyl-CoA + H2O <=> 1,4-Dihydroxy-2-naphthoate + CoA (R07262, EC 3.1.2.28). Catalysed by 1,4-dihydroxy-2-naphthoyl-CoA hydrolase: MYCMA_1314.
8. 1,4-Dihydroxy-2-naphthoate + all-trans-Polyprenyl diphosphate => Demethylmenaquinol. all-trans-Polyprenyl diphosphate + 1,4-Dihydroxy-2-naphthoate <=> Demethylmenaquinol + Diphosphate + CO2 (R10757, EC 2.5.1.74). Catalysed by 1,4-dihydroxy-2-naphthoate polyprenyltransferase: MYCMA_2202.
9. Demethylmenaquinol => Menaquinol. Demethylmenaquinol + S-Adenosyl-L-methionine <=> Menaquinol + S-Adenosyl-L-homocysteine (R09736, EC 2.1.1.163). Catalysed by demethylmenaquinone methyltransferase / 2-methoxy-6-polyprenyl-1,4-benzoquinol methylase: MYCMA_2186.

[De novo pyrimidine biosynthesis, glutamine (+ PRPP) => UMP (module M00051, partly present)]
1. L-Glutamine => Carbamoyl phosphate. 2 ATP + L-Glutamine + HCO3- + H2O <=> 2 ADP + Orthophosphate + L-Glutamate + Carbamoyl phosphate (R00575, EC 6.3.5.5). Catalysed by carbamoyl-phosphate synthase large subunit: MYCMA_1556; carbamoyl-phosphate synthase small subunit: MYCMA_1557.
2. Carbamoyl phosphate => N-Carbamoyl-L-aspartate. Carbamoyl phosphate + L-Aspartate <=> Orthophosphate + N-Carbamoyl-L-aspartate (R01397, EC 2.1.3.2). Catalysed by aspartate carbamoyltransferase catalytic subunit: MYCMA_1559.
3. N-Carbamoyl-L-aspartate => (S)-Dihydroorotate. (S)-Dihydroorotate + H2O <=> N-Carbamoyl-L-aspartate (R01993, EC 3.5.2.3). Catalysed by dihydroorotase: pyrC (MYCMA_1558).
4. (S)-Dihydroorotate => Orotate. (S)-Dihydroorotate + Quinone <=> Orotate + Hydroquinone (R01868, EC 1.3.5.2). Catalysed by dihydroorotate dehydrogenase: MYCMA_1101.
5. Orotate + 5-Phospho-alpha-D-ribose 1-diphosphate => Orotidine 5'-phosphate. Orotidine 5'-phosphate + Diphosphate <=> Orotate + 5-Phospho-alpha-D-ribose 1-diphosphate (R01870, EC 2.4.2.10). Catalysed by orotate phosphoribosyltransferase: MYCMA_2369.
6. Orotidine 5'-phosphate => UMP. Orotidine 5'-phosphate <=> UMP + CO2 (R00965, EC 4.1.1.23). Catalysed by orotidine-5'-phosphate decarboxylase: MYCMA_1555.

[Thiamine biosynthesis, prokaryotes, AIR (+ DXP/glycine) => TMP/TPP (module M00895, partly present)]
1. Sulfur-carrier protein => Adenylyl-[sulfur-carrier protein]. Reaction R07459. No gene is listed for this step.
2. Adenylyl-[sulfur-carrier protein] => Thiocarboxy-[sulfur-carrier protein]. Reaction R07461. No gene is listed for this step.
3. New starting compound: Glycine => Iminoglycine. Glycine + Oxygen <=> Iminoglycine + Hydrogen peroxide (R07463, EC 1.4.3.19). Catalysed by glycine oxidase: MYCMA_2347.
4. 1-Deoxy-D-xylulose 5-phosphate + Iminoglycine + Thiocarboxy-[sulfur-carrier protein] => 2-[(2R,5Z)-2-Carboxy-4-methylthiazol-5(2H)-ylidene]ethyl phosphate. 1-Deoxy-D-xylulose 5-phosphate + Iminoglycine + Thiocarboxy-[sulfur-carrier protein] <=> 2-[(2R,5Z)-2-Carboxy-4-methylthiazol-5(2H)-ylidene]ethyl phosphate + Sulfur-carrier protein + 2 H2O (R10247, EC 2.8.1.10). Catalysed by thiazole synthase: thiG (MYCMA_2346).
5. 2-[(2R,5Z)-2-Carboxy-4-methylthiazol-5(2H)-ylidene]ethyl phosphate => 2-(2-Carboxy-4-methylthiazol-5-yl)ethyl phosphate. Reaction R09977. No gene is listed for this step.
6. New starting compound: Aminoimidazole ribotide => 4-Amino-2-methyl-5-(phosphooxymethyl)pyrimidine. Aminoimidazole ribotide + S-Adenosyl-L-methionine <=> 4-Amino-2-methyl-5-(phosphooxymethyl)pyrimidine + 5'-Deoxyadenosine + L-Methionine + Formate + CO (R03472, EC 4.1.99.17). Catalysed by phosphomethylpyrimidine synthase: MYCMA_2333.
7. 4-Amino-2-methyl-5-(phosphooxymethyl)pyrimidine => 4-Amino-5-hydroxymethyl-2-methylpyrimidine diphosphate. ATP + 4-Amino-2-methyl-5-(phosphooxymethyl)pyrimidine <=> ADP + 4-Amino-5-hydroxymethyl-2-methylpyrimidine diphosphate (R04509, EC 2.7.4.7). Catalysed by hydroxymethylpyrimidine/phosphomethylpyrimidine kinase: MYCMA_2334.
8. 4-Amino-5-hydroxymethyl-2-methylpyrimidine diphosphate + 2-(2-Carboxy-4-methylthiazol-5-yl)ethyl phosphate => Thiamin monophosphate. 4-Amino-5-hydroxymethyl-2-methylpyrimidine diphosphate + 2-(2-Carboxy-4-methylthiazol-5-yl)ethyl phosphate <=> Thiamin monophosphate + Diphosphate + CO2 (R10712, EC 2.5.1.3). Catalysed by thiamine-phosphate pyrophosphorylase: MYCMA_2348.
9. Thiamin monophosphate => Thiamin diphosphate. ATP + Thiamin monophosphate <=> ADP + Thiamin diphosphate (R00617, EC 2.7.4.16). Catalysed by thiamine-monophosphate kinase: MYCMA_1804.

[Molybdenum cofactor biosynthesis, GTP => molybdenum cofactor (module M00880, partly present)]
1. GTP => (8S)-3',8-Cyclo-7,8-dihydroguanosine 5'-triphosphate. GTP + S-Adenosyl-L-methionine + Reduced acceptor <=> (8S)-3',8-Cyclo-7,8-dihydroguanosine 5'-triphosphate + 5'-Deoxyadenosine + L-Methionine + Acceptor (R09394, EC 4.1.99.22). Catalysed by GTP 3',8-cyclase: MYCMA_0445.
2. (8S)-3',8-Cyclo-7,8-dihydroguanosine 5'-triphosphate => Precursor Z. (8S)-3',8-Cyclo-7,8-dihydroguanosine 5'-triphosphate + H2O <=> Precursor Z + Diphosphate (R11372, EC 4.6.1.17). Catalysed by cyclic pyranopterin monophosphate synthase: MYCMA_0442.
3. Precursor Z => Molybdopterin. Precursor Z + 2 Thiocarboxy-[sulfur-carrier protein] <=> Molybdopterin + 2 Sulfur-carrier protein (R09395, EC 2.8.1.12). Catalysed by molybdopterin synthase catalytic subunit: MYCMA_0444.
4. Molybdopterin => Adenylated molybdopterin. Reaction R09726. No gene is listed for this step.
5. Adenylated molybdopterin => Molybdoenzyme molybdenum cofactor. Adenylated molybdopterin + Molybdate <=> Molybdoenzyme molybdenum cofactor + AMP + H2O (R09735, EC 2.10.1.1). Catalysed by molybdopterin molybdotransferase: MYCMA_0336, MYCMA_0582.

[C1-unit interconversion, prokaryotes (module M00140, partly present)]
1. Tetrahydrofolate => 5,10-Methylenetetrahydrofolate. 5,10-Methylenetetrahydrofolate + Glycine + H2O <=> Tetrahydrofolate + L-Serine (R00945, EC 2.1.2.1). Catalysed by glycine hydroxymethyltransferase: MYCMA_0663.
2. 5,10-Methylenetetrahydrofolate <=> 5,10-Methenyltetrahydrofolate. 5,10-Methylenetetrahydrofolate + NADP+ <=> 5,10-Methenyltetrahydrofolate + NADPH (R01220, EC 1.5.1.5). Catalysed by methylenetetrahydrofolate dehydrogenase (NADP+) / methenyltetrahydrofolate cyclohydrolase: MYCMA_2030.
3. 5,10-Methenyltetrahydrofolate <=> 10-Formyltetrahydrofolate. 5,10-Methenyltetrahydrofolate + H2O <=> 10-Formyltetrahydrofolate + H+ (R01655, EC 3.5.4.9). Catalysed by methylenetetrahydrofolate dehydrogenase (NADP+) / methenyltetrahydrofolate cyclohydrolase: MYCMA_2030.
4. 10-Formyltetrahydrofolate => Tetrahydrofolate. Reaction R00943. No gene is listed for this step.

[Further reactions]
- Cobalt-sirohydrochlorin => Cobalt-factor III. Cobalt-sirohydrochlorin + S-Adenosyl-L-methionine <=> Cobalt-factor III + S-Adenosyl-L-homocysteine (R05808, EC 2.1.1.151). Catalysed by precorrin-2 C20-methyltransferase / precorrin-3B C17-methyltransferase: MYCMA_09545.
- Cobalt-precorrin 4 => Cobalt-precorrin 5A. Cobalt-precorrin 4 + S-Adenosyl-L-methionine <=> Cobalt-precorrin 5A + S-Adenosyl-L-homocysteine (R05810, EC 2.1.1.271). Catalysed by precorrin-4/cobalt-precorrin-4 C11-methyltransferase: MYCMA_1167.
- Cobalt-precorrin 6 => Cobalt-dihydro-precorrin 6. Cobalt-precorrin 6 + NADH + H+ <=> Cobalt-dihydro-precorrin 6 + NAD+ (R05812, EC 1.3.1.106). Catalysed by precorrin-6A/cobalt-precorrin-6A reductase: MYCMA_1168.
- Cobalt-dihydro-precorrin 6 => Cobalt-precorrin 7. Cobalt-dihydro-precorrin 6 + S-Adenosyl-L-methionine <=> Cobalt-precorrin 7 + S-Adenosyl-L-homocysteine + CO2 (R07774, EC 2.1.1.196). Catalysed by precorrin-6B C5,15-methyltransferase / cobalt-precorrin-6B C5,C15-methyltransferase: MYCMA_1166.
- Cobalt-precorrin 7 => Cobalt-precorrin 8. Cobalt-precorrin 7 + S-Adenosyl-L-methionine <=> Cobalt-precorrin 8 + S-Adenosyl-L-homocysteine (R07775, EC 2.1.1.289). Catalysed by precorrin-6B C5,15-methyltransferase / cobalt-precorrin-6B C5,C15-methyltransferase: MYCMA_1166.
- Cobalt-precorrin 8 <=> Cobyrinate (R05814, EC 5.4.99.60). Catalysed by precorrin-8X/cobalt-precorrin-8 methylmutase: MYCMA_1170.
- Cobyrinate => Cob(II)yrinate a,c diamide. Cobyrinate + 2 L-Glutamine + 2 ATP + 2 H2O <=> Cob(II)yrinate a,c diamide + 2 L-Glutamate + 2 ADP + 2 Orthophosphate (R05815, EC 6.3.5.11). Catalysed by cobyrinic acid a,c-diamide synthase: MYCMA_1731.
- Malonyl-[acp] methyl ester => 3-Ketoglutaryl-[acp] methyl ester. Malonyl-[acp] methyl ester + Malonyl-[acyl-carrier protein] <=> 3-Ketoglutaryl-[acp] methyl ester + CO2 + Acyl-carrier protein (R10115, EC 2.3.1.179). Catalysed by 3-oxoacyl-[acyl-carrier-protein] synthase II: MYCMA_09720, MYCMA_1062.
- 3-Ketoglutaryl-[acp] methyl ester => 3-Hydroxyglutaryl-[acp] methyl ester. 3-Ketoglutaryl-[acp] methyl ester + NADPH + H+ <=> 3-Hydroxyglutaryl-[acp] methyl ester + NADP+ (R10116, EC 1.1.1.100). Catalysed by 3-oxoacyl-[acyl-carrier protein] reductase: MYCMA_0307, MYCMA_0502, MYCMA_1064, MYCMA_12205, fabG (MYCMA_2469).
- Glutaryl-[acp] methyl ester => 3-Ketopimeloyl-[acp] methyl ester. Glutaryl-[acp] methyl ester + Malonyl-[acyl-carrier protein] <=> 3-Ketopimeloyl-[acp] methyl ester + CO2 + Acyl-carrier protein (R10119, EC 2.3.1.179). Catalysed by 3-oxoacyl-[acyl-carrier-protein] synthase II: MYCMA_09720, MYCMA_1062.
- 3-Ketopimeloyl-[acp] methyl ester => 3-Hydroxypimeloyl-[acp] methyl ester. 3-Ketopimeloyl-[acp] methyl ester + NADPH + H+ <=> 3-Hydroxypimeloyl-[acp] methyl ester + NADP+ (R10120, EC 1.1.1.100). Catalysed by 3-oxoacyl-[acyl-carrier protein] reductase: MYCMA_0307, MYCMA_0502, MYCMA_1064, MYCMA_12205, fabG.
- 2-Methoxy-6-all-trans-polyprenyl-1,4-benzoquinol => 5-Methoxy-2-methyl-3-(all-trans-polyprenyl)benzene-1,4-diol. S-Adenosyl-L-methionine + 2-Methoxy-6-all-trans-polyprenyl-1,4-benzoquinol <=> S-Adenosyl-L-homocysteine + 5-Methoxy-2-methyl-3-(all-trans-polyprenyl)benzene-1,4-diol (R09737, EC 2.1.1.201). Catalysed by demethylmenaquinone methyltransferase / 2-methoxy-6-polyprenyl-1,4-benzoquinol methylase: MYCMA_2186.
- D-Fructose 6-phosphate => D-Mannose 6-phosphate. D-Mannose 6-phosphate <=> D-Fructose 6-phosphate (R00772, EC 5.3.1.8). Catalysed by mannose-6-phosphate isomerase: MYCMA_1976.
- D-Mannose 1-phosphate => GDP-mannose. GTP + D-Mannose 1-phosphate <=> Diphosphate + GDP-mannose (R00885, EC 2.7.7.13). Catalysed by mannose-1-phosphate guanylyltransferase: MYCMA_1980.
- D-Glucose 1-phosphate => UDP-glucose. UTP + D-Glucose 1-phosphate <=> Diphosphate + UDP-glucose (R00289, EC 2.7.7.9). Catalysed by UTP--glucose-1-phosphate uridylyltransferase: MYCMA_0581.
- UDP-glucose => UDP-glucuronate. UDP-glucose + H2O + 2 NAD+ <=> UDP-glucuronate + 2 NADH + 2 H+ (R00286, EC 1.1.1.22). Catalysed by UDPglucose 6-dehydrogenase: MYCMA_2386.
- 2-Oxo-3-hydroxy-4-phosphobutanoate <=> O-Phospho-4-hydroxy-L-threonine. O-Phospho-4-hydroxy-L-threonine + 2-Oxoglutarate <=> 2-Oxo-3-hydroxy-4-phosphobutanoate + L-Glutamate (R05085, EC 2.6.1.52). Catalysed by phosphoserine aminotransferase: MYCMA_0481.
- Pyridoxine phosphate => Pyridoxal phosphate. Pyridoxine phosphate + Oxygen <=> Hydrogen peroxide + Pyridoxal phosphate (R00278, EC 1.4.3.5). Catalysed by pyridoxamine 5'-phosphate oxidase: MYCMA_0486, MYCMA_05385.
- Thiamin monophosphate => Thiamine. Thiamin monophosphate + H2O <=> Thiamine + Orthophosphate (R02135, EC 3.1.3.1). Catalysed by alkaline phosphatase: MYCMA_13885.
- (2S)-2-Phospholactate => (2S)-Lactyl-2-diphospho-5'-guanosine. (2S)-2-Phospholactate + GTP <=> (2S)-Lactyl-2-diphospho-5'-guanosine + Diphosphate (R09397, EC 2.7.7.68). Catalysed by 2-phospho-L-lactate/phosphoenolpyruvate guanylyltransferase: MYCMA_1808.
- (2S)-Lactyl-2-diphospho-5'-guanosine + 7,8-Didemethyl-8-hydroxy-5-deazariboflavin => Coenzyme F420-0. 7,8-Didemethyl-8-hydroxy-5-deazariboflavin + (2S)-Lactyl-2-diphospho-5'-guanosine <=> Coenzyme F420-0 + GMP (R09398, EC 2.7.8.28). Catalysed by LPPG:FO 2-phospho-L-lactate transferase: MYCMA_05825.
- 3-Aminopropanal => beta-Alanine. 3-Aminopropanal + NAD+ + H2O <=> beta-Alanine + NADH + H+ (R00904, EC 1.2.1.3). Catalysed by aldehyde dehydrogenase (NAD+): MYCMA_0653, MYCMA_2484, MYCMA_2541.
- 8-Amino-7-(carboxyamino)nonanoate => Dethiobiotin. 8-Amino-7-(carboxyamino)nonanoate + ATP <=> Dethiobiotin + ADP + Orthophosphate (R12934, EC 6.3.3.3). Catalysed by dethiobiotin synthetase: MYCMA_1463.
- L-Glutamate => gamma-L-Glutamyl-L-cysteine. ATP + L-Glutamate + L-Cysteine <=> ADP + Orthophosphate + gamma-L-Glutamyl-L-cysteine (R00894, EC 6.3.2.2). Catalysed by glutamate---cysteine ligase: MYCMA_0193.
- D-Ribose 5-phosphate + D-Glyceraldehyde 3-phosphate + L-Glutamine => Pyridoxal phosphate. D-Ribose 5-phosphate + D-Glyceraldehyde 3-phosphate + L-Glutamine <=> Pyridoxal phosphate + L-Glutamate + 3 H2O + Orthophosphate (R10089, EC 4.3.3.6). Catalysed by pyridoxal 5'-phosphate synthase pdxS subunit: MYCMA_1601; pyridoxal 5'-phosphate synthase pdxT subunit: MYCMA_1599.
- Chorismate => 4-Amino-4-deoxychorismate. Chorismate + L-Glutamine <=> 4-Amino-4-deoxychorismate + L-Glutamate (R01716, EC 2.6.1.85). Catalysed by para-aminobenzoate synthetase component II: MYCMA_0020; para-aminobenzoate synthetase component I: MYCMA_0592.
- 4-Amino-4-deoxychorismate => 4-Aminobenzoate. 4-Amino-4-deoxychorismate <=> 4-Aminobenzoate + Pyruvate (R05553, EC 4.1.3.38). Catalysed by 4-amino-4-deoxychorismate lyase: MYCMA_0387.
- Heme => Heme O. Heme + H2O + trans,trans-Farnesyl diphosphate <=> Heme O + Diphosphate (R07411, EC 2.5.1.141). Catalysed by heme o synthase: MYCMA_1509.
- Heme O => Heme A. Heme O + H2O + 2 Acceptor <=> Heme A + 2 Reduced acceptor (R07412, EC 1.17.99.9). Catalysed by heme a synthase: MYCMA_08155.
- GTP => 7,8-Dihydroneopterin 3'-triphosphate. GTP + H2O <=> 7,8-Dihydroneopterin 3'-triphosphate + Formate (R00424, EC 3.5.4.16). Catalysed by GTP cyclohydrolase IA: MYCMA_0266.
- 4-Methyl-5-(2-phosphooxyethyl)thiazole + 4-Amino-5-hydroxymethyl-2-methylpyrimidine diphosphate => Thiamin monophosphate. 4-Amino-5-hydroxymethyl-2-methylpyrimidine diphosphate + 4-Methyl-5-(2-phosphooxyethyl)thiazole <=> Diphosphate + Thiamin monophosphate (R03223, EC 2.5.1.3). Catalysed by thiamine-phosphate pyrophosphorylase: MYCMA_2348.
- NAD+ => NADP+. ATP + NAD+ <=> ADP + NADP+ (R00104, EC 2.7.1.23). Catalysed by NAD+ kinase: ppnK (MYCMA_1272).
- Dihydrofolate <=> Folate. Dihydrofolate + NAD+ <=> Folate + NADH + H+ (R02235, EC 1.5.1.3). Catalysed by dihydrofolate reductase: MYCMA_1695.
- Folate => Tetrahydrofolate. Tetrahydrofolate + 2 NAD+ <=> Folate + 2 NADH + 2 H+ (R00937, EC 1.5.1.3). Catalysed by dihydrofolate reductase: MYCMA_1695.
- Tetrahydrofolate <=> THF-L-glutamate. ATP + Tetrahydrofolate + L-Glutamate <=> ADP + Orthophosphate + THF-L-glutamate (R00942, EC 6.3.2.17). Catalysed by dihydrofolate synthase / folylpolyglutamate synthase: MYCMA_0880.
- Folate => Tetrahydrofolate. Tetrahydrofolate + 2 NADP+ <=> Folate + 2 NADPH + 2 H+ (R00940, EC 1.5.1.3). Catalysed by dihydrofolate reductase: MYCMA_1695.
- Dihydrofolate <=> Folate. Dihydrofolate + NADP+ <=> Folate + NADPH + H+ (R02236, EC 1.5.1.3). Catalysed by dihydrofolate reductase: MYCMA_1695.
- 4-Amino-5-hydroxymethyl-2-methylpyrimidine => 4-Amino-2-methyl-5-(phosphooxymethyl)pyrimidine. ATP + 4-Amino-5-hydroxymethyl-2-methylpyrimidine <=> ADP + 4-Amino-2-methyl-5-(phosphooxymethyl)pyrimidine (R03471, EC 2.7.1.49). Catalysed by hydroxymethylpyrimidine/phosphomethylpyrimidine kinase: MYCMA_2334.
- Enzyme N6-(dihydrolipoyl)lysine <=> Enzyme N6-(lipoyl)lysine. Enzyme N6-(dihydrolipoyl)lysine + NAD+ <=> Enzyme N6-(lipoyl)lysine + NADH + H+ (R07618, EC 1.8.1.4). Catalysed by dihydrolipoyl dehydrogenase: MYCMA_2301.
- L-Methionine => S-Adenosyl-L-methionine. Orthophosphate + Diphosphate + S-Adenosyl-L-methionine <=> ATP + L-Methionine + H2O (R00177, EC 2.5.1.6). Catalysed by S-adenosylmethionine synthetase: MYCMA_1551.
- Nicotinamide => Nicotinate. Nicotinamide + H2O <=> Nicotinate + Ammonia (R01268, EC 3.5.1.19). Catalysed by nicotinamidase/pyrazinamidase: MYCMA_0797.
- Nicotinate => Nicotinate D-ribonucleotide. Nicotinate D-ribonucleotide + Diphosphate + ADP + Orthophosphate <=> Nicotinate + 5-Phospho-alpha-D-ribose 1-diphosphate + ATP + H2O + H+ (R01724, EC 6.3.4.21). Catalysed by nicotinate phosphoribosyltransferase: MYCMA_0798.
- Cob(I)alamin => Cobamide coenzyme. ATP + Cob(I)alamin <=> Triphosphate + Cobamide coenzyme (R01492, EC 2.5.1.17). Catalysed by cob(I)alamin adenosyltransferase: MYCMA_0781; cob(I)alamin adenosyltransferase: MYCMA_1732.
- L-Cysteine => [Enzyme]-S-sulfanylcysteine. [Enzyme]-cysteine + L-Cysteine <=> [Enzyme]-S-sulfanylcysteine + L-Alanine (R07460, EC 2.8.1.7). Catalysed by cysteine desulfurase: MYCMA_1853, MYCMA_2576.
- Reduced FMN => Dimethylbenzimidazole. Reduced FMN + Oxygen <=> Dimethylbenzimidazole + D-Erythrose 4-phosphate + H2O (R09083, EC 1.13.11.79). Catalysed by 5,6-dimethylbenzimidazole synthase: MYCMA_1848.
- 7,8-Dihydrobiopterin => Tetrahydrobiopterin. Tetrahydrobiopterin + NADP+ <=> 7,8-Dihydrobiopterin + NADPH + H+ (R11765, EC 1.5.1.3). Catalysed by dihydrofolate reductase: MYCMA_1695.
- THF-polyglutamate <=> THF-polyglutamate. ATP + THF-polyglutamate(n) + L-Glutamate <=> ADP + Orthophosphate + THF-polyglutamate(n+1) (R04241, EC 6.3.2.17). Catalysed by dihydrofolate synthase / folylpolyglutamate synthase: MYCMA_0880.

[Modules complete in this genome]
- Tetrahydrofolate biosynthesis, GTP => THF (M00126)
- Adenine ribonucleotide biosynthesis, IMP => ADP,ATP (M00049)
- Pyrimidine ribonucleotide biosynthesis, UMP => UDP/UTP,CDP/CTP (M00052)
- NAD biosynthesis, aspartate => quinolinate => NAD (M00115)
- Pantothenate biosynthesis, valine/L-aspartate => pantothenate (M00119)
- Coenzyme A biosynthesis, pantothenate => CoA (M00120)
- Cobalamin biosynthesis, cobyrinate a,c-diamide => cobalamin (M00122)
- Biotin biosynthesis, pimeloyl-ACP/CoA => biotin (M00123)
- Siroheme biosynthesis, glutamyl-tRNA => siroheme (M00846)
- Lipoic acid biosynthesis, plants and bacteria, octanoyl-ACP => dihydrolipoyl-E2/H (M00881)
- Heme biosynthesis, bacteria, glutamyl-tRNA => coproporphyrin III => heme (M00926)
- Pyridoxal phosphate biosynthesis, R5P + glyceraldehyde-3P + glutamine => pyridoxal-P (M00916)
